Valine, leucine and isoleucine degradation in Truepera radiovictrix (strain DSM 17093 / CIP 108686 / LMG 22925 / RQ-24)
Subsystem of Path2Models BMID000000140672, a genome-scale metabolic model of Truepera radiovictrix (strain DSM 17093 / CIP 108686 / LMG 22925 / RQ-24). It holds 28 reactions and 32 genes.
The model assigns no subsystems; reactions are grouped by the KEGG pathway of their KEGG reaction, so a group may be only a fragment of its pathway. Arrows are two-way because the pipeline did not curate directions.

- CoA + acetoacetyl-CoA(4-) ⇌ 2 acetyl-CoA(4-) in the intracellular. Acetyl-CoA:acetyl-CoA C-acetyltransferase (EC 2.3.1.16, 2.3.1.9), encoded by Trad_1984.
- acetoacetate + acetyl-CoA(4-) ⇌ (3S)-3-hydroxy-3-methylglutaryl-CoA(5-) in the intracellular. (S)-3-hydroxy-3-methylglutaryl-CoA acetoacetate-lyase (acetyl-CoA-forming) (EC 4.1.3.4), encoded by Trad_2936 or MetaCyc_GH4M_2989_MONOMER.
- H2O + 3-methylglutaconyl-CoA ⇌ (3S)-3-hydroxy-3-methylglutaryl-CoA(5-) in the intracellular. (S)-3-Hydroxy-3-methylglutaryl-CoA hydro-lyase (trans-3-methylglutaconyl-CoA-forming) (EC 4.2.1.18), encoded by Trad_1575.
- CoA + 2-methylacetoacetyl-CoA(4-) ⇌ acetyl-CoA(4-) + propionyl-CoA(4-) in the intracellular. acetyl-CoA:propanoyl-CoA 2-C-acetyltransferase (EC 2.3.1.16, 2.3.1.9), encoded by Trad_2739 or Trad_2771.
- CoA + NAD(+) + (S)-methylmalonate semialdehyde ⇌ NADH(2-) + CO(2) + propionyl-CoA(4-) in the intracellular. (S)-Methylmalonate semialdehyde:NAD+ oxidoreductase (CoA-propanoylating) (EC 1.2.1.27), encoded by Trad_1227.
- 2 H(+) + (S)-3-methyl-2-oxovalerate + Thiamine diphosphate ⇌ CO(2) + 2-Methyl-1-hydroxybutyl-TPP in the intracellular. R07603 (EC 1.2.4.4), encoded by Trad_0746 or Trad_0747 or Trad_0899 or Trad_2118.
- H(+) + [Dihydrolipoyllysine-residue (2-methylpropanoyl)transferase] S-(2-methylbutanoyl)dihydrolipoyllysine + Thiamine diphosphate ⇌ 2-Methyl-1-hydroxybutyl-TPP + Enzyme N6-(lipoyl)lysine in the intracellular. R07604 (EC 1.2.4.4), encoded by Trad_0746 or Trad_0747 or Trad_0899 or Trad_2118.
- H(+) + NADH(2-) + Enzyme N6-(lipoyl)lysine ⇌ dihydrolipoylprotein + NAD(+) in the intracellular. enzyme N6-(dihydrolipoyl)lysine:NAD+ oxidoreductase (EC 1.8.1.4), encoded by Trad_0899 or Trad_2118 or Trad_0897 or Trad_0898 or Trad_0746 or Trad_0747 or Trad_0210 or Trad_0211 or Trad_0748 or Trad_2187 or Trad_2188.
- dihydrolipoylprotein + 2-methylbutanoyl-CoA ⇌ CoA + [Dihydrolipoyllysine-residue (2-methylpropanoyl)transferase] S-(2-methylbutanoyl)dihydrolipoyllysine in the intracellular. (S)-2-methylbutanoyl-CoA:enzyme N6-(dihydrolipoyl)lysine S-(2-methylbutanoyl)transferase (EC 2.3.1.168), encoded by Trad_0746 or Trad_0747 or Trad_0899 or Trad_2118.
- 3-hydroxy-2-isobutyrate + NAD(+) ⇌ H(+) + NADH(2-) + (S)-methylmalonate semialdehyde in the intracellular. 3-Hydroxy-2-methylpropanoate:NAD+ oxidoreductase (EC 1.1.1.31, 1.1.1.35), encoded by Trad_2740.
- H2O + NAD(+) + (S)-methylmalonate semialdehyde ⇌ 2 H(+) + NADH(2-) + methylmalonate(2-) in the intracellular. (S)-Methylmalonate semialdehyde:NAD+ oxidoreductase (EC 1.2.1.3), encoded by Trad_0840 or Trad_1538 or Trad_2228.
- H(+) + NADH(2-) + 2-methylacetoacetyl-CoA(4-) ⇌ (2S,3S)-3-hydroxy-2-methylbutanoyl-CoA(4-) + NAD(+) in the intracellular. (2S,3S)-3-hydroxy-2-methylbutanoyl-CoA:NAD+ oxidoreductase (EC 1.1.1.178, 1.1.1.35), encoded by Trad_2740.
- H2O + 2-methylbut-2-enoyl-CoA ⇌ (2S,3S)-3-hydroxy-2-methylbutanoyl-CoA(4-) in the intracellular. (2S,3S)-3-Hydroxy-2-methylbutanoyl-CoA hydro-liase (EC 4.2.1.17), encoded by Trad_2740.
- H(+) + NADH(2-) + NH4(+) + 4-methyl-2-oxopentanoate ⇌ L-leucine zwitterion + H2O + NAD(+) in the intracellular. L-leucine:NAD+ oxidoreductase (deaminating) (EC 1.4.1.9), encoded by Trad_0395 or Trad_2576.
- 4-methyl-2-oxopentanoate + L-glutamate ⇌ L-leucine zwitterion + 2-oxoglutarate in the intracellular. L-Leucine:2-oxoglutarate aminotransferase (EC 2.6.1.42, 2.6.1.6, 2.6.1.67), encoded by Trad_0395 or Trad_2576 or MetaCyc_GH4M_2623_MONOMER.
- 3-methyl-2-oxobutanoate + L-glutamate ⇌ L-valine zwitterion + 2-oxoglutarate in the intracellular. L-Valine:2-oxoglutarate aminotransferase (EC 2.6.1.42, 2.6.1.6), encoded by Trad_0395 or Trad_2576 or MetaCyc_GH4M_2623_MONOMER.
- 2-oxoglutarate + L-isoleucine zwitterion ⇌ (S)-3-methyl-2-oxovalerate + L-glutamate in the intracellular. L-Isoleucine:2-oxoglutarate aminotransferase (EC 2.6.1.42, 2.6.1.67), encoded by Trad_0395 or Trad_2576 or MetaCyc_GH4M_2623_MONOMER.
- H2O + L-isoleucine zwitterion + dioxygen ⇌ NH4(+) + hydrogen peroxide + (S)-3-methyl-2-oxovalerate in the intracellular. L-Isoleucine:oxygen oxidoreductase (deaminating) (EC 1.4.3.2), encoded by Trad_0395 or Trad_2576.
- H(+) + NADH(2-) + NH4(+) + 3-methyl-2-oxobutanoate ⇌ L-valine zwitterion + H2O + NAD(+) in the intracellular. L-Valine:NAD+ oxidoreductase(deaminating) (EC 1.4.1.23, 1.4.1.9), encoded by Trad_0395 or Trad_2576.
- 2-oxoglutarate + (S)-3-aminoisobutyric acid zwitterion ⇌ L-glutamate + (S)-methylmalonate semialdehyde in the intracellular. L-3-amino-isobutanoate:2-oxoglutarate aminotransferase (EC 2.6.1.22), encoded by Trad_0121 or Trad_1097 or Trad_1960.
- H(+) + [Dihydrolipoyllysine-residue (2-methylpropanoyl)transferase] S-(2-methylpropanoyl)dihydrolipoyllysine + Thiamine diphosphate ⇌ 2-Methyl-1-hydroxypropyl-TPP + Enzyme N6-(lipoyl)lysine in the intracellular. R07600 (EC 1.2.4.4), encoded by Trad_0746 or Trad_0747.
- 2 H(+) + 3-methyl-2-oxobutanoate + Thiamine diphosphate ⇌ CO(2) + 2-Methyl-1-hydroxypropyl-TPP in the intracellular. R07599 (EC 1.2.4.4), encoded by Trad_0746 or Trad_0747.
- 2 H(+) + 4-methyl-2-oxopentanoate + Thiamine diphosphate ⇌ CO(2) + 3-Methyl-1-hydroxybutyl-TPP in the intracellular. R07601 (EC 1.2.4.4), encoded by Trad_0746 or Trad_0747.
- H(+) + [Dihydrolipoyllysine-residue (2-methylpropanoyl)transferase] S-(3-methylbutanoyl)dihydrolipoyllysine + Thiamine diphosphate ⇌ 3-Methyl-1-hydroxybutyl-TPP + Enzyme N6-(lipoyl)lysine in the intracellular. R07602 (EC 1.2.4.4), encoded by Trad_0746 or Trad_0747.
- H2O + 3-methylbut-2-enoyl-CoA ⇌ 3-hydroxyisovaleryl-CoA in the intracellular. 3-Hydroxyisopentyl-CoA hydro-lyase (EC 4.2.1.17), encoded by Trad_2740.
- succinyl-CoA(5-) ⇌ (R)-methylmalonyl-CoA(5-) in the intracellular. (R)-Methylmalonyl-CoA CoA-carbonylmutase (EC 5.4.99.2), encoded by Trad_0513 or Trad_1710 or Trad_1711.
- (R)-methylmalonyl-CoA(5-) ⇌ (S)-methylmalonyl-CoA(5-) in the intracellular. Methylmalonyl-CoA epimerase (EC 5.1.99.1), encoded by Trad_1762.
- H2O + methacrylyl-CoA ⇌ (S)-3-hydroxyisobutyryl-CoA in the intracellular. (S)-3-Hydroxyisobutyryl-CoA hydro-lyase (EC 4.2.1.17), encoded by Trad_2740.